Riboflavin metabolism in Dickeya dadantii (strain Ech703)
Subsystem of Path2Models BMID000000141100, a genome-scale metabolic model of Dickeya dadantii (strain Ech703). It holds 13 reactions and 20 genes.
The model assigns no subsystems; reactions are grouped by the KEGG pathway of their KEGG reaction, so a group may be only a fragment of its pathway. Arrows are two-way because the pipeline did not curate directions.

1. ATP:FMN adenylyltransferase (MNXR55426_i), EC 2.7.7.2
   H(+) + ATP + flavin mononucleotide <=> diphosphate(3-) + FAD  (intracellular)
   Genes: Dd703_0586 or MetaCyc_GHJU_599_MONOMER

2. GTP 7,8-8,9-dihydrolase (diphosphate-forming) (MNXR2835_i), EC 3.5.4.25
   3 H2O + GTP <=> 2 H(+) + diphosphate(3-) + formate + 2,5-diamino-4-hydroxy-6-(5-phosphonatoribosylamino)pyrimidine(3-)  (intracellular)
   Genes: Dd703_1699 or MetaCyc_GHJU_1739_MONOMER

3. 2,5-Diamino-6-hydroxy-4-(5-phosphoribosylamino)-pyrimidine 2-aminohydrolase (MNXR1583_i), EC 3.5.4.26
   H(+) + H2O + 2,5-diamino-4-hydroxy-6-(5-phosphonatoribosylamino)pyrimidine(3-) <=> NH4(+) + 5-amino-6-(5-phospho-D-ribosylamino)uracil  (intracellular)
   Genes: Dd703_2899 or MetaCyc_GHJU_2958_MONOMER

4. 5-amino-6-(5-phosphoribitylamino)uracil:NADP+ 1'-oxidoreductase (MNXR745_i), EC 1.1.1.193
   H(+) + 5-amino-6-(5-phospho-D-ribosylamino)uracil + NADPH <=> 5-amino-6-(5-phospho-D-ribitylamino)uracil + NADP(+)  (intracellular)
   Genes: Dd703_2899 or MetaCyc_GHJU_2958_MONOMER

5. R07280 (MNXR4352_i), EC 3.1.3.-
   5-amino-6-(D-ribitylamino)uracil + phosphate <=> 5-amino-6-(5-phospho-D-ribitylamino)uracil + H2O  (intracellular)

6. FMNH2:NADP+ oxidoreductase (MNXR55424_i), EC 1.5.1.-, 1.5.1.29, 1.5.1.38, 1.5.1.39
   2 H(+) + flavin mononucleotide + NADPH <=> FMNH2 + NADP(+)  (intracellular)
   Genes: Dd703_1645 or Dd703_3753 or MetaCyc_GHJU_3840_MONOMER or MetaCyc_GHJU_1683_MONOMER

7. FMNH2:NAD+ oxidoreductase (MNXR55427_i), EC 1.5.1.-, 1.5.1.29, 1.5.1.39, 1.5.1.41, 1.5.1.42
   2 H(+) + NADH(2-) + flavin mononucleotide <=> FMNH2 + NAD(+)  (intracellular)
   Genes: Dd703_3753 or Dd703_1645 or MetaCyc_GHJU_1611_MONOMER or MetaCyc_GHJU_1810_MONOMER or MetaCyc_GHJU_2236_MONOMER

8. D-ribulose 5-phosphate formate-lyase (L-3,4-dihydroxybutan-2-one 4-phosphate-forming) (MNXR55201_i), EC 4.1.99.12
   H(+) + 1-deoxy-L-glycero-tetrulose 4-phosphate + formate <=> D-ribulose 5-phosphate(2-)  (intracellular)
   Genes: Dd703_3185 or MetaCyc_GHJU_3247_MONOMER

9. riboflavin-5-phosphate phosphohydrolase (acid optimum) (MNXR54973_i), EC 3.1.3.-, 3.1.3.2
   H2O + flavin mononucleotide <=> riboflavin + phosphate  (intracellular)
   Genes: Dd703_3938

10. ATP:riboflavin 5'-phosphotransferase (MNXR55877_i), EC 2.7.1.26
   H(+) + flavin mononucleotide + ADP <=> riboflavin + ATP  (intracellular)
   Genes: Dd703_0586 or MetaCyc_GHJU_599_MONOMER

11. 6,7-Dimethyl-8-(1-D-ribityl)lumazine:6,7-dimethyl-8-(1-D-ribityl)lumazine 2,3-butanediyltransferase (MNXR4584_i), EC 2.5.1.9
   H(+) + riboflavin + 5-amino-6-(D-ribitylamino)uracil <=> H(+) + 2 6,7-dimethyl-8-(1-D-ribityl)lumazine  (intracellular)
   Genes: Dd703_1681 or MetaCyc_GHJU_1721_MONOMER or MetaCyc_GHJU_2957_MONOMER

12. 5-amino-6-(D-ribitylamino)uracil butanedionetransferase (MNXR55878_i), EC 2.5.1.78, 2.5.1.9
   H(+) + 6,7-dimethyl-8-(1-D-ribityl)lumazine + 2 H2O + phosphate <=> H(+) + 1-deoxy-L-glycero-tetrulose 4-phosphate + 5-amino-6-(D-ribitylamino)uracil  (intracellular)
   Genes: Dd703_2898 or MetaCyc_GHJU_2957_MONOMER

13. CTP:riboflavin 5'-phosphotransferase (MNXR57281_i), EC 2.7.1.161
   H(+) + CDP + flavin mononucleotide <=> riboflavin + CTP(3-)  (intracellular)
   Genes: Dd703_0586